Lysine metabolism in Escherichia coli DEC4F
Subsystem of AGORA2 Escherichia coli DEC4F, a genome-scale metabolic model of Escherichia coli DEC4F, version 2.01. It holds 21 reactions and 22 genes.

- N2-Acetyl-L-aminoadipyl-delta-phosphate + NADPH => N2-Acetyl-L-aminoadipate semialdehyde + NADP+ + phosphate in the cytosol. Lysine biosynthesis AAA pathway 2/AcetylCoA to Lysine, encoded by WP_000799956.1 or BC56_RS06470. MetaNetX MNXR22677.
- H2O + Lysopine + NADP+ <=> H+ + L-lysine + NADPH + Pyruvate in the cytosol. N2-(D-1-carboxylethyl)-L-lysine:NADP+ oxidoreductase (L-lysine-forming), encoded by BC56_RS23385 or WP_001301911.1.
- L-lysine <=> (3S)-3,6-Diaminohexanoate in the cytosol. Lysine 2,3-aminomutase (EC 5.4.3.2), encoded by BC56_RS02865. MetaNetX MNXR3345.
- H+ + L-lysine => 1,5-Diaminopentane + CO2 in the cytosol. lysine decarboxylase (EC 4.1.1.18), encoded by (WP_001295380.1 or WP_000978640.1) or BC56_RS02935 or BC56_RS00175. MetaNetX MNXR3346.
- 1,5-Diaminopentane + 2-Oxoglutarate => L-glutamate + H2O + H+ + Piperideine in the cytosol. Cadaverine aminotranferase, no gene assigned.
- 5-Aminopentanoate + 2-Oxoglutarate <=> L-glutamate + 5-Oxopentanoate in the cytosol. 5-aminopentanoate:2-oxoglutarate aminotransferase (EC 2.6.1.48), no gene assigned. MetaNetX MNXR30727.
- 2-Oxoglutarate + N-Succinyl-LL-2,6-diaminoheptanedioate <=> L-glutamate + N-Succinyl-2-L-amino-6-oxoheptanedioate in the cytosol. succinyldiaminopimelate transaminase (EC 2.6.1.17), encoded by 868154.3.4030_8.peg. MetaNetX MNXR32377.
- H2O + NAD+ + 5-Oxopentanoate <=> Glutarate + 2 H+ + NADH in the cytosol. glutarate-semialdehyde:NAD+ oxidoreductase (EC 1.2.1.20), no gene assigned. MetaNetX MNXR4009.
- ATP + CoA + Glutarate => ADP + glutaryl-CoA(5-) + phosphate in the cytosol. glutaryl-CoA synthetase (EC 6.2.1.6), no gene assigned.
- 2 H2O + NAD+ + Piperideine => 5-Aminopentanoate + H+ + NADH in the cytosol. Piperideine dehydrogenase (EC 1.5.1), no gene assigned.
- L-lysine <=> D-lysine in the cytosol. Lysine racemase, encoded by BC56_RS11205 or BC56_RS00535.
- D-lysine <=> 2,5-Diaminohexanoate in the cytosol. D-2,6-Diaminohexanoic acid 5,6-aminomutase, encoded by WP_000045277.1.
- L-Aspartate 4-semialdehyde + Pyruvate <=> 4-hydroxy-tetrahydrodipicolinate + H2O + H+ in the cytosol. 4-hydroxy-tetrahydrodipicolinate synthase, encoded by 868154.3.3201.peg.
- 4-hydroxy-tetrahydrodipicolinate + H+ + NADH <=> H2O + NAD+ + 2,3,4,5-Tetrahydrodipicolinate in the cytosol. 4-hydroxy-tetrahydrodipicolinate reductase, encoded by 868154.3.5188.peg.
- H2O + Succinyl-CoA + 2,3,4,5-Tetrahydrodipicolinate => CoA + N-Succinyl-2-L-amino-6-oxoheptanedioate in the cytosol. tetrahydrodipicolinate succinylase (EC 2.3.1.117), encoded by 868154.3.5486.peg. MetaNetX MNXR5036.
- H2O + N6-Acetyl-LL-2,6-diaminoheptanedioate <=> LL-2,6-Diaminoheptanedioate + Acetate in the cytosol. N-acetyl-L,L-diaminopimelate deacetylase (EC 3.5.1.47), encoded by 868154.3.5357_17.peg. MetaNetX MNXR6536.
- LL-2,6-Diaminoheptanedioate <=> meso-2,6-Diaminoheptanedioate in the cytosol. diaminopimelate epimerase (EC 5.1.1.7), encoded by WP_001160654.1 or BC56_RS00710. MetaNetX MNXR1432.
- meso-2,6-Diaminoheptanedioate + H+ => CO2 + L-lysine in the cytosol. diaminopimelate decarboxylase (EC 4.1.1.20), encoded by 868154.3.2884_21.peg. MetaNetX MNXR1430.
- S-Adenosyl-L-methionine + Peptidyl-L-lysine => Protein N6-Methyl-L-Lysine + S-Adenosyl-L-homocysteine in the cytosol. HMR 6975 (EC 2.1.1.43), encoded by BC56_RS11740. Rhea 51739; KEGG R03875.
- Protein N6-Methyl-L-Lysine + S-Adenosyl-L-methionine => Protein N6,N6-dimethyl-L-lysine + S-Adenosyl-L-homocysteine in the cytosol. S-Adenosyl-L-Methionine:Cytochrome-C-L-Lysine N6-Methyltransferase (EC 2.1.1.43), encoded by BC56_RS11740. Rhea 54199; KEGG R04866.
- H2O + N-Succinyl-LL-2,6-diaminoheptanedioate => LL-2,6-Diaminoheptanedioate + Succinate in the cytosol. succinyl-diaminopimelate desuccinylase (EC 3.5.1.18), encoded by 868154.3.3194.peg. MetaNetX MNXR4792.